D-Glutamine and D-glutamate metabolism in Ruthenibacterium lactatiformans
Subsystem of 1550024.413 (emmamglass/ProbioticsAndWomensHealth), a genome-scale metabolic model of Ruthenibacterium lactatiformans. It holds 4 reactions and 4 genes.
The model file names no subsystems; reactions are grouped by the subsystem or pathway that their identifiers have in BiGG, VMH, KEGG or MetaCyc, so a group may be only a fragment of its pathway.
The model names genes by KEGG entries, such as fpa:FPR_16570. These are probably homologs, not this organism's own genes.

1. Glutamate Racemase (rxn00193_c), EC 5.1.1.3
   L-Glutamate <-> D-Glutamate  (cytosol)
   Genes: fpa:FPR_16570

2. UDP-N-acetylmuramoyl-L-alanine:D-glutamate ligase(ADP-forming) (rxn02008_c), EC 6.3.2.9
   UDP-N-acetylmuramoyl-L-alanine + ATP + D-Glutamate -> UDP-N-acetylmuramoyl-L-alanyl-D-glutamate + ADP + Phosphate + H+  (cytosol)
   Genes: fpr:FP2_20780

3. UDP-N-acetylmuramate:L-alanine ligase (ADP-forming) (rxn02286_c), EC 6.3.2.8
   ATP + L-Alanine + UDP-MurNAc -> UDP-N-acetylmuramoyl-L-alanine + ADP + Phosphate + H+  (cytosol)
   Genes: fpr:FP2_23390

4. D-Glutamine amidohydrolase (rxn01153_c), EC 3.5.1.2, 3.5.1.35, 3.5.1.38
   D-Glutamine + H2O -> NH3 + D-Glutamate  (cytosol)
   Genes: serj:SGUI_2023